Cardiolipin Biosynthesis CL(18:2(9Z,12Z)/20:2(11Z,14Z)/14:0/16:0) (SMP0657813)

Organism: Rattus norvegicus
Category: Metabolite Pathway / Metabolic
Propagated by homology from SMP0217920

Summary
Cardiolipin (CL) is an important component of the inner mitochondrial membrane where it constitutes about 20% of the total lipid composition. It is essential for the optimal function of numerous enzymes that are involved in mitochondrial energy metabolism (Wikipedia). Cardiolipin biosynthesis occurs mainly in the mitochondria, but there also exists an alternative synthesis route for CDP-diacylglycerol that takes place in the endoplasmic reticulum. This second route may supplement this pathway. All membrane-localized enzymes are coloured dark green in the image. First, dihydroxyacetone phosphate (or glycerone phosphate) from glycolysis is used by the cytosolic enzyme glycerol-3-phosphate dehydrogenase [NAD(+)] to synthesize sn-glycerol 3-phosphate. Second, the mitochondrial outer membrane enzyme glycerol-3-phosphate acyltransferase esterifies an acyl-group to the sn-1 position of sn-glycerol 3-phosphate to form 1-acyl-sn-glycerol 3-phosphate (lysophosphatidic acid or LPA). Third, the enzyme 1-acyl-sn-glycerol-3-phosphate acyltransferase converts LPA into phosphatidic acid (PA or 1,2-diacyl-sn-glycerol 3-phosphate) by esterifying an acyl-group to the sn-2 position of the glycerol backbone. PA is then transferred to the inner mitochondrial membrane to continue cardiolipin synthesis. Fourth, magnesium-dependent phosphatidate cytidylyltransferase catalyzes the conversion of PA into CDP-diacylglycerol. Fifth, CDP-diacylglycerol--glycerol-3-phosphate 3-phosphatidyltransferase synthesizes phosphatidylglycerophosphate (PGP). Sixth, phosphatidylglycerophosphatase and protein-tyrosine phosphatase dephosphorylates PGP to form phosphatidylglycerol (PG). Last, cardiolipin synthase catalyzes the synthesis of cardiolipin by transferring a phosphatidyl group from a second CDP-diacylglycerol to PG. It requires a divalent metal cation cofactor.

References
PMID 15057822, PMID 22673903, PMID 15489334, PMID 15632090